glucose_pkpd_v07 (matthiaskoenig/sbmlutils): genome-scale metabolic model of an organism or community that the file does not name
File glucose_pkpd_v07.xml in the GitHub repository matthiaskoenig/sbmlutils.

The model has 182 reactions, 98 metabolites and 0 genes. Metabolites by compartment: adipose 7, brain 7, gut 7, heart 7, kidney 7, liver 7, lung 7, muscle 7, pancreas 7, spleen 7, rest of body 7, arterial blood 7, venous blood 7, urine 7.
The model file names no subsystems; reactions are grouped by the subsystem or pathway that their identifiers have in BiGG, VMH, KEGG or MetaCyc, so a group may be only a fragment of its pathway.

Subsystems (reactions, genes):
- Transport: 161, 0
- Exchange and demand reactions: 21, 0